Cardiolipin Biosynthesis CL(18:2(9Z,12Z)/20:2(11Z,14Z)/20:5(5Z,8Z,11Z,14Z,17Z)/18:1(9Z)) (SMP0218063)

Organism: Homo sapiens
Category: Metabolite Pathway / Metabolic

Description:
Cardiolipin (CL) is an important component of the inner mitochondrial membrane where it constitutes about 20% of the total lipid composition. It is essential for the optimal function of numerous enzymes that are involved in mitochondrial energy metabolism (Wikipedia). Cardiolipin biosynthesis occurs mainly in the mitochondria, but there also exists an alternative synthesis route for CDP-diacylglycerol that takes place in the endoplasmic reticulum. This second route may supplement this pathway. All membrane-localized enzymes are coloured dark green in the image. First, dihydroxyacetone phosphate (or glycerone phosphate) from glycolysis is used by the cytosolic enzyme glycerol-3-phosphate dehydrogenase [NAD(+)] to synthesize sn-glycerol 3-phosphate. Second, the mitochondrial outer membrane enzyme glycerol-3-phosphate acyltransferase esterifies an acyl-group to the sn-1 position of sn-glycerol 3-phosphate to form 1-acyl-sn-glycerol 3-phosphate (lysophosphatidic acid or LPA). Third, the enzyme 1-acyl-sn-glycerol-3-phosphate acyltransferase converts LPA into phosphatidic acid (PA or 1,2-diacyl-sn-glycerol 3-phosphate) by esterifying an acyl-group to the sn-2 position of the glycerol backbone. PA is then transferred to the inner mitochondrial membrane to continue cardiolipin synthesis. Fourth, magnesium-dependent phosphatidate cytidylyltransferase catalyzes the conversion of PA into CDP-diacylglycerol. Fifth, CDP-diacylglycerol--glycerol-3-phosphate 3-phosphatidyltransferase synthesizes phosphatidylglycerophosphate (PGP). Sixth, phosphatidylglycerophosphatase and protein-tyrosine phosphatase dephosphorylates PGP to form phosphatidylglycerol (PG). Last, cardiolipin synthase catalyzes the synthesis of cardiolipin by transferring a phosphatidyl group from a second CDP-diacylglycerol to PG. It requires a divalent metal cation cofactor.

References:
PMID 24549054, PMID 7772607, PMID 14702039, PMID 17974005, PMID 15164054